Nucleotide metabolism - Photobacterium sp. CCB-ST2H9
KEGG pathway phot01232
Organism: Photobacterium sp. CCB-ST2H9 (Prokaryotes > Bacteria > other Gammaproteobacteria > Photobacterium)
Derived from the reference map by orthology, which does not show that the pathway is active here.
Only part of this genome's gene assignments is listed here.
Class: Pathway map

[Deoxyribonucleotide biosynthesis, ADP/GDP/CDP/UDP => dATP/dGTP/dCTP/dUTP (module M00053, complete in this genome)]
1. ADP => dADP. dADP + Thioredoxin disulfide + H2O <=> Thioredoxin + ADP (R02017, EC 1.17.4.1). Catalysed by ribonucleoside-diphosphate reductase alpha chain: nrdA (L4174_010520); ribonucleoside-diphosphate reductase beta chain: nrdB (L4174_010525).
2. dADP <=> dATP. ATP + dADP <=> ADP + dATP (R01137, EC 2.7.4.6). Catalysed by nucleoside-diphosphate kinase: ndk (L4174_012505).
3. New starting compound: GDP => dGDP. dGDP + Thioredoxin disulfide + H2O <=> GDP + Thioredoxin (R02019, EC 1.17.4.1). Catalysed by ribonucleoside-diphosphate reductase alpha chain: nrdA; ribonucleoside-diphosphate reductase beta chain: nrdB.
4. dGDP <=> dGTP. ATP + dGDP <=> ADP + dGTP (R01857, EC 2.7.4.6). Catalysed by nucleoside-diphosphate kinase: ndk.
5. New starting compound: CDP => dCDP. dCDP + Thioredoxin disulfide + H2O <=> Thioredoxin + CDP (R02024, EC 1.17.4.1). Catalysed by ribonucleoside-diphosphate reductase alpha chain: nrdA; ribonucleoside-diphosphate reductase beta chain: nrdB.
6. dCDP <=> dCTP. ATP + dCDP <=> ADP + dCTP (R02326, EC 2.7.4.6). Catalysed by nucleoside-diphosphate kinase: ndk.
7. New starting compound: UDP <=> dUDP. dUDP + Thioredoxin disulfide + H2O <=> Thioredoxin + UDP (R02018, EC 1.17.4.1). Catalysed by ribonucleoside-diphosphate reductase alpha chain: nrdA; ribonucleoside-diphosphate reductase beta chain: nrdB.
8. dUDP <=> dUTP. ATP + dUDP <=> ADP + dUTP (R02331, EC 2.7.4.6). Catalysed by nucleoside-diphosphate kinase: ndk.

[Guanine ribonucleotide biosynthesis, IMP => GDP,GTP (module M00050, complete in this genome)]
1. IMP => Xanthosine 5'-phosphate. IMP + NAD+ + H2O <=> Xanthosine 5'-phosphate + NADH + H+ (R01130, EC 1.1.1.205). Catalysed by IMP dehydrogenase: guaB (L4174_012445).
2. Xanthosine 5'-phosphate => GMP. ATP + Xanthosine 5'-phosphate + Ammonia <=> AMP + Diphosphate + GMP (R01230, EC 6.3.5.2). Catalysed by GMP synthase (glutamine-hydrolysing): guaA (L4174_012440), L4174_020000. Alternatively: ATP + Xanthosine 5'-phosphate + L-Glutamine + H2O <=> AMP + Diphosphate + GMP + L-Glutamate (R01231, EC 6.3.5.2). Catalysed by GMP synthase (glutamine-hydrolysing): guaA, L4174_020000.
3. GMP <=> GDP. ATP + GMP <=> ADP + GDP (R00332, EC 2.7.4.8). Catalysed by guanylate kinase: gmk (L4174_000790).
4. GDP <=> GTP. ATP + GDP <=> ADP + GTP (R00330, EC 2.7.4.6). Catalysed by nucleoside-diphosphate kinase: ndk.

[Pyrimidine ribonucleotide biosynthesis, UMP => UDP/UTP,CDP/CTP (module M00052, complete in this genome)]
1. UMP <=> UDP. ATP + UMP <=> ADP + UDP (R00158, EC 2.7.4.22). Catalysed by uridylate kinase: pyrH (L4174_003190).
2. UDP <=> UTP. ATP + UDP <=> ADP + UTP (R00156, EC 2.7.4.6). Catalysed by nucleoside-diphosphate kinase: ndk.
3. UTP => CTP. ATP + UTP + Ammonia <=> ADP + Orthophosphate + CTP (R00571, EC 6.3.4.2). Catalysed by CTP synthase: L4174_002690. Alternatively: ATP + UTP + L-Glutamine + H2O <=> ADP + Orthophosphate + CTP + L-Glutamate (R00573, EC 6.3.4.2). Catalysed by CTP synthase: L4174_002690.
4. CTP <=> CDP. ATP + CDP <=> ADP + CTP (R00570, EC 2.7.4.6). Catalysed by nucleoside-diphosphate kinase: ndk.

[Adenine ribonucleotide biosynthesis, IMP => ADP,ATP (module M00049, complete in this genome)]
1. IMP => N6-(1,2-Dicarboxyethyl)-AMP. Reaction R01135.
2. N6-(1,2-Dicarboxyethyl)-AMP => AMP. N6-(1,2-Dicarboxyethyl)-AMP <=> Fumarate + AMP (R01083, EC 4.3.2.2). Catalysed by adenylosuccinate lyase: purB (L4174_011495).
3. AMP <=> ADP. ATP + AMP <=> 2 ADP (R00127, EC 2.7.4.3). Catalysed by adenylate kinase: adk (L4174_005180).
4. ADP <=> ATP. ATP + NDP <=> ADP + Nucleoside triphosphate (R00331, EC 2.7.4.6). Catalysed by nucleoside-diphosphate kinase: ndk.

[Pyrimidine deoxyribonucleotide biosynthesis, UDP => dTTP (module M00938, partly present)]
1. UDP <=> dUDP. Reaction R02018 (nrdA, nrdB), as in step 7 of module M00053.
2. dUDP <=> dUTP. Reaction R02331 (ndk), as in step 8 of module M00053.
3. dUTP => dUMP. Reaction R02100.
4. dUMP => dTMP. Reaction R02101 or R06613.
5. dTMP => dTDP. ATP + dTMP <=> ADP + dTDP (R02094, EC 2.7.4.9). Catalysed by dTMP kinase: tmk (L4174_011220).
6. dTDP <=> dTTP. ATP + dTDP <=> ADP + dTTP (R02093, EC 2.7.4.6). Catalysed by nucleoside-diphosphate kinase: ndk.

[Adenine ribonucleotide degradation, AMP => Urate (module M00958, partly present)]
1. AMP => IMP. Reaction R00181.
2. IMP => Inosine. IMP + H2O <=> Inosine + Orthophosphate (R01126, EC 3.1.3.5). Catalysed by 5'/3'-nucleotidase: surE (L4174_002720); 5'-nucleotidase / UDP-sugar diphosphatase: ushA (L4174_003805).
3. From the substrate of step 1: AMP => Adenosine. AMP + H2O <=> Adenosine + Orthophosphate (R00183, EC 3.1.3.5). Catalysed by 5'/3'-nucleotidase: surE; 5'-nucleotidase / UDP-sugar diphosphatase: ushA.
4. Adenosine => Inosine. Adenosine + H2O <=> Inosine + Ammonia (R01560, EC 3.5.4.4). Catalysed by adenosine deaminase: add (L4174_015895); purine-nucleoside/S-methyl-5'-thioadenosine phosphorylase / adenosine deaminase: pgeF (L4174_002945).
5. Inosine <=> Hypoxanthine. Inosine + Orthophosphate <=> Hypoxanthine + alpha-D-Ribose 1-phosphate (R01863, EC 2.4.2.1). Catalysed by purine-nucleoside phosphorylase: xapA (L4174_006095); purine-nucleoside phosphorylase: deoD (L4174_013010), deoD (L4174_021710); purine-nucleoside/S-methyl-5'-thioadenosine phosphorylase / adenosine deaminase: pgeF.
6. Hypoxanthine => Xanthine. Reaction R01768 or R01769.
7. Xanthine => Urate. Reaction R02103 or R02107.

[Guanine ribonucleotide degradation, GMP => Urate (module M00959, partly present)]
1. GMP => Guanosine. GMP + H2O <=> Guanosine + Orthophosphate (R01227, EC 3.1.3.5). Catalysed by 5'/3'-nucleotidase: surE; 5'-nucleotidase / UDP-sugar diphosphatase: ushA.
2. Guanosine <=> Guanine. Guanosine + Orthophosphate <=> Guanine + alpha-D-Ribose 1-phosphate (R02147, EC 2.4.2.1). Catalysed by purine-nucleoside phosphorylase: xapA; purine-nucleoside phosphorylase: deoD; purine-nucleoside/S-methyl-5'-thioadenosine phosphorylase / adenosine deaminase: pgeF.
3. Guanine => Xanthine. Guanine + H2O <=> Xanthine + Ammonia (R01676, EC 3.5.4.3). Catalysed by guanine deaminase: guaD (L4174_006700).
4. Xanthine => Urate. Reaction R02103 or R02107.

[Further reactions]
* AMP => Adenine. AMP + H2O <=> Adenine + D-Ribose 5-phosphate (R00182, EC 3.2.2.4). Catalysed by pyrimidine/purine-5'-nucleotide nucleosidase: ppnN (L4174_003100).
* Adenine <=> AMP. AMP + Diphosphate <=> Adenine + 5-Phospho-alpha-D-ribose 1-diphosphate (R00190, EC 2.4.2.7). Catalysed by adenine phosphoribosyltransferase: apt (L4174_005145).
* Hypoxanthine => IMP. IMP + Diphosphate <=> Hypoxanthine + 5-Phospho-alpha-D-ribose 1-diphosphate (R01132, EC 2.4.2.8). Catalysed by hypoxanthine phosphoribosyltransferase: hpt (L4174_002200).
* dGMP => Deoxyguanosine. dGMP + H2O <=> Deoxyguanosine + Orthophosphate (R01968, EC 3.1.3.5, 3.1.3.89). Catalysed by 5'/3'-nucleotidase: surE; 5'-deoxynucleotidase: yfbR (L4174_011865); 5'-nucleotidase / UDP-sugar diphosphatase: ushA.
* Deoxyguanosine <=> Guanine. Deoxyguanosine + Orthophosphate <=> Guanine + 2-Deoxy-D-ribose 1-phosphate (R01969, EC 2.4.2.1). Catalysed by purine-nucleoside phosphorylase: xapA; purine-nucleoside phosphorylase: deoD.
* Guanine => GMP. GMP + Diphosphate <=> Guanine + 5-Phospho-alpha-D-ribose 1-diphosphate (R01229, EC 2.4.2.22, 2.4.2.8). Catalysed by hypoxanthine phosphoribosyltransferase: hpt; xanthine phosphoribosyltransferase: gpt (L4174_004050).
* dGMP <=> dGDP. ATP + dGMP <=> ADP + dGDP (R02090, EC 2.7.4.8). Catalysed by guanylate kinase: gmk.
* CMP => Cytosine. CMP + H2O <=> Cytosine + D-Ribose 5-phosphate (R00510, EC 3.2.2.10). Catalysed by pyrimidine/purine-5'-nucleotide nucleosidase: ppnN.
* Uracil => UMP. UMP + Diphosphate <=> Uracil + 5-Phospho-alpha-D-ribose 1-diphosphate (R00966, EC 2.4.2.9). Catalysed by uracil phosphoribosyltransferase: upp (L4174_003465).
* UMP => Uridine. UMP + H2O <=> Uridine + Orthophosphate (R00963, EC 3.1.3.5, 3.1.3.-). Catalysed by 5'/3'-nucleotidase: surE; pyrimidine 5'-nucleotidase: yjjG (L4174_018095); 5'-nucleotidase / UDP-sugar diphosphatase: ushA.
* Uridine => UMP. ATP + Uridine <=> ADP + UMP (R00964, EC 2.7.1.48). Catalysed by uridine kinase: udk (L4174_011365).
* UMP => Uracil. UMP + H2O <=> Uracil + D-Ribose 5-phosphate (R12955, EC 3.2.2.10). Catalysed by pyrimidine/purine-5'-nucleotide nucleosidase: ppnN.
* Uridine => UMP. GTP + Uridine <=> GDP + UMP (R00968, EC 2.7.1.48). Catalysed by uridine kinase: udk.
* Uridine <=> Uracil. Uridine + Orthophosphate <=> Uracil + alpha-D-Ribose 1-phosphate (R01876, EC 2.4.2.3). Catalysed by uridine phosphorylase: udp (L4174_005475).
* CMP => Cytidine. CMP + H2O <=> Cytidine + Orthophosphate (R00511, EC 3.1.3.5, 3.1.3.-). Catalysed by 5'/3'-nucleotidase: surE; pyrimidine 5'-nucleotidase: yjjG; 5'-nucleotidase / UDP-sugar diphosphatase: ushA.
* Cytidine => CMP. ATP + Cytidine <=> ADP + CMP (R00513, EC 2.7.1.48). Catalysed by uridine kinase: udk.
* CMP <=> CDP. ATP + CMP <=> ADP + CDP (R00512, EC 2.7.4.25). Catalysed by CMP/dCMP kinase: cmk (L4174_010490).
* Cytidine => CMP. GTP + Cytidine <=> GDP + CMP (R00517, EC 2.7.1.48). Catalysed by uridine kinase: udk.
* Cytidine => Uridine. Cytidine + H2O <=> Uridine + Ammonia (R01878, EC 3.5.4.5). Catalysed by cytidine deaminase: cdd (L4174_008085).
* dUMP => dUDP. ATP + dUMP <=> ADP + dUDP (R02098, EC 2.7.4.9). Catalysed by dTMP kinase: tmk.
* dUMP => Deoxyuridine. dUMP + H2O <=> Deoxyuridine + Orthophosphate (R02102, EC 3.1.3.5, 3.1.3.89, 3.1.3.-). Catalysed by 5'/3'-nucleotidase: surE; 5'-deoxynucleotidase: yfbR; pyrimidine 5'-nucleotidase: yjjG; 5'-nucleotidase / UDP-sugar diphosphatase: ushA.
* dCMP => Deoxycytidine. dCMP + H2O <=> Deoxycytidine + Orthophosphate (R01664, EC 3.1.3.5, 3.1.3.89, 3.1.3.-). Catalysed by 5'/3'-nucleotidase: surE; 5'-deoxynucleotidase: yfbR; pyrimidine 5'-nucleotidase: yjjG; 5'-nucleotidase / UDP-sugar diphosphatase: ushA.
* dCMP <=> dCDP. ATP + dCMP <=> ADP + dCDP (R01665, EC 2.7.4.25). Catalysed by CMP/dCMP kinase: cmk.
* Deoxycytidine => Deoxyuridine. Deoxycytidine + H2O <=> Deoxyuridine + Ammonia (R02485, EC 3.5.4.5). Catalysed by cytidine deaminase: cdd.
* dCTP => dUTP. dCTP + H2O <=> dUTP + Ammonia (R02325, EC 3.5.4.13). Catalysed by dCTP deaminase: dcd (L4174_011360).
* dTMP => Thymidine. dTMP + H2O <=> Thymidine + Orthophosphate (R01569, EC 3.1.3.5, 3.1.3.89, 3.1.3.-). Catalysed by 5'/3'-nucleotidase: surE; 5'-deoxynucleotidase: yfbR; pyrimidine 5'-nucleotidase: yjjG; 5'-nucleotidase / UDP-sugar diphosphatase: ushA.
* dTMP => Thymine. dTMP + H2O <=> Thymine + 2-Deoxy-D-ribose 1-phosphate (R12956, EC 3.2.2.10). Catalysed by pyrimidine/purine-5'-nucleotide nucleosidase: ppnN.
* dTTP => dTMP. dTTP + H2O <=> dTMP + Diphosphate (R11323, EC 3.6.1.9). Catalysed by nucleoside triphosphate diphosphatase: mazG (L4174_002685).
* Adenosine <=> Adenine. Adenosine + Orthophosphate <=> Adenine + alpha-D-Ribose 1-phosphate (R01561, EC 2.4.2.1). Catalysed by purine-nucleoside phosphorylase: xapA; purine-nucleoside phosphorylase: deoD; purine-nucleoside/S-methyl-5'-thioadenosine phosphorylase / adenosine deaminase: pgeF.
* Xanthine => Xanthosine 5'-phosphate. Xanthosine 5'-phosphate + Diphosphate <=> Xanthine + 5-Phospho-alpha-D-ribose 1-diphosphate (R02142, EC 2.4.2.22, 2.4.2.8). Catalysed by hypoxanthine phosphoribosyltransferase: hpt; xanthine phosphoribosyltransferase: gpt.
* Xanthosine 5'-phosphate => Xanthosine. Xanthosine 5'-phosphate + H2O <=> Xanthosine + Orthophosphate (R02719, EC 3.1.3.5). Catalysed by 5'/3'-nucleotidase: surE; 5'-nucleotidase / UDP-sugar diphosphatase: ushA.
* Xanthosine <=> Xanthine. Xanthosine + Orthophosphate <=> Xanthine + alpha-D-Ribose 1-phosphate (R02297, EC 2.4.2.1). Catalysed by purine-nucleoside phosphorylase: xapA; purine-nucleoside phosphorylase: deoD.
* ATP => AMP. ATP + H2O <=> AMP + Diphosphate (R00087, EC 3.6.1.9). Catalysed by nucleoside triphosphate diphosphatase: mazG.
* GTP => GMP. GTP + H2O <=> GMP + Diphosphate (R00426, EC 3.6.1.9). Catalysed by nucleoside triphosphate diphosphatase: mazG.
* UTP => UMP. UTP + H2O <=> UMP + Diphosphate (R00662, EC 3.6.1.9). Catalysed by nucleoside triphosphate diphosphatase: mazG.
* CTP => CMP. CTP + H2O <=> CMP + Diphosphate (R00515, EC 3.6.1.9). Catalysed by nucleoside triphosphate diphosphatase: mazG.
* dIDP <=> dITP. ATP + dIDP <=> ADP + dITP (R03530, EC 2.7.4.6). Catalysed by nucleoside-diphosphate kinase: ndk.
* 2'-Deoxyinosine 5'-phosphate => Deoxyinosine. 2'-Deoxyinosine 5'-phosphate + H2O <=> Deoxyinosine + Orthophosphate (R12958, EC 3.1.3.5, 3.1.3.89). Catalysed by 5'/3'-nucleotidase: surE; 5'-deoxynucleotidase: yfbR; 5'-nucleotidase / UDP-sugar diphosphatase: ushA.
* Deoxyinosine <=> Hypoxanthine. Deoxyinosine + Orthophosphate <=> Hypoxanthine + 2-Deoxy-D-ribose 1-phosphate (R02748, EC 2.4.2.1). Catalysed by purine-nucleoside phosphorylase: xapA; purine-nucleoside phosphorylase: deoD.
* XTP => XDP. XTP + H2O <=> XDP + Orthophosphate (R12589, EC 3.6.1.73). Catalysed by inosine/xanthosine triphosphatase: yjjX (L4174_012965).
* ITP => IDP. ITP + H2O <=> IDP + Orthophosphate (R00719, EC 3.6.1.73). Catalysed by inosine/xanthosine triphosphatase: yjjX.
* IDP <=> ITP. ATP + IDP <=> ADP + ITP (R00722, EC 2.7.4.6). Catalysed by nucleoside-diphosphate kinase: ndk.
* dAMP <=> dADP. ATP + dAMP <=> ADP + dADP (R01547, EC 2.7.4.3). Catalysed by adenylate kinase: adk.
* dAMP => Deoxyadenosine. dAMP + H2O <=> Deoxyadenosine + Orthophosphate (R02088, EC 3.1.3.5, 3.1.3.89). Catalysed by 5'/3'-nucleotidase: surE; 5'-deoxynucleotidase: yfbR; 5'-nucleotidase / UDP-sugar diphosphatase: ushA.
* Deoxyadenosine => Deoxyinosine. Deoxyadenosine + H2O <=> Deoxyinosine + Ammonia (R02556, EC 3.5.4.4). Catalysed by adenosine deaminase: add.
* Deoxyadenosine <=> Adenine. Deoxyadenosine + Orthophosphate <=> Adenine + 2-Deoxy-D-ribose 1-phosphate (R02557, EC 2.4.2.1). Catalysed by purine-nucleoside phosphorylase: xapA; purine-nucleoside phosphorylase: deoD.

[Modules complete in this genome]
* Adenine ribonucleotide biosynthesis, IMP => ADP,ATP (M00049)
* Guanine ribonucleotide biosynthesis, IMP => GDP,GTP (M00050)
* Pyrimidine ribonucleotide biosynthesis, UMP => UDP/UTP,CDP/CTP (M00052)
* Deoxyribonucleotide biosynthesis, ADP/GDP/CDP/UDP => dATP/dGTP/dCTP/dUTP (M00053)
